SRR9274824.asm1 (Gibbons-Lab/2021_microbiome_course_data): Tyrosine, Tryptophan, and Phenylalanine Metabolism
Organism: an organism or community that the file does not name
23 reactions and 25 genes.
The model file names no subsystems; reactions are grouped by the subsystem or pathway that their identifiers have in BiGG, VMH, KEGG or MetaCyc, so a group may be only a fragment of its pathway.

- H2O + 2 Phenylacetamide => Ammonium + Phenylacetic acid in the cytosol. Amidase (EC 3.5.1.11, 3.5.1.4), encoded by k141_23_36.
- D-Erythrose 4-phosphate + H2O + Phosphoenolpyruvate => 2-Dehydro-3-deoxy-D-arabino-heptonate 7-phosphate + Phosphate in the cytosol. 3-deoxy-D-arabino-heptulosonate 7-phosphate synthetase (EC 2.5.1.54), encoded by k141_54_35 or k141_54_36.
- 2-Dehydro-3-deoxy-D-arabino-heptonate 7-phosphate => 3-Dehydroquinate + Phosphate in the cytosol. 3-dehydroquinate synthase (EC 4.2.3.4), encoded by k141_28_62.
- 3-Dehydroquinate => 3-Dehydroshikimate + H2O in the cytosol. 3-dehydroquinate dehydratase, irreversible (EC 4.2.1.10), encoded by k141_28_62 or k141_28_63 or k141_4_6.
- 3-Dehydroshikimate + H+ + NADPH <=> NADP+ + Shikimate in the cytosol. Shikimate dehydrogenase (EC 1.1.1.25, 1.1.1.282), encoded by k141_28_62 or k141_5_58.
- ATP + Shikimate => ADP + H+ + Shikimate 5-phosphate in the cytosol. Shikimate kinase (EC 2.7.1.71), encoded by k141_28_62.
- Phosphoenolpyruvate + Shikimate 5-phosphate <=> 5-O-(1-Carboxyvinyl)-3-phosphoshikimate + Phosphate in the cytosol. 3-phosphoshikimate 1-carboxyvinyltransferase (EC 2.5.1.19), encoded by k141_28_62 or k141_42_183.
- 5-O-(1-Carboxyvinyl)-3-phosphoshikimate => Chorismate + Phosphate in the cytosol. Chorismate synthase (EC 4.2.3.5), encoded by k141_28_61.
- Chorismate + L-Glutamine => Anthranilate + L-Glutamate + H+ + Pyruvate in the cytosol. Anthranilate synthase (EC 4.1.3.27), encoded by k141_35_20 or k141_6_8 or (k141_35_20 and k141_6_8) or (k141_59_80 and k141_6_8).
- Anthranilate + 5-Phospho-alpha-D-ribose 1-diphosphate => Diphosphate + N-(5-Phospho-D-ribosyl)anthranilate in the cytosol. Anthranilate phosphoribosyltransferase (EC 2.4.2.18), encoded by k141_35_20 or k141_59_80 or k141_6_8.
- N-(5-Phospho-D-ribosyl)anthranilate => 1-(2-Carboxyphenylamino)-1-deoxy-D-ribulose 5-phosphate in the cytosol. Phosphoribosylanthranilate isomerase (irreversible) (EC 5.3.1.24), encoded by k141_48_37.
- 1-(2-Carboxyphenylamino)-1-deoxy-D-ribulose 5-phosphate + H+ => C'-(3-Indolyl)-glycerol 3-phosphate + CO2 + H2O in the cytosol. Indole-3-glycerol-phosphate synthase (EC 4.1.1.48), encoded by k141_35_20 or k141_51_15.
- C'-(3-Indolyl)-glycerol 3-phosphate + L-Serine => Glyceraldehyde 3-phosphate + H2O + L-Tryptophan in the cytosol. Tryptophan synthase (indoleglycerol phosphate) (EC 4.2.1.20), encoded by k141_51_14 or k141_51_15 or (k141_51_14 and k141_51_15).
- C'-(3-Indolyl)-glycerol 3-phosphate => Glyceraldehyde 3-phosphate + Indole in the cytosol. Tryptophan synthase (indoleglycerol phosphate) (EC 4.1.2.8, 4.2.1.20), encoded by k141_51_14 or k141_51_15 or (k141_51_14 and k141_51_15).
- Indole + L-Serine => H2O + L-Tryptophan in the cytosol. Tryptophan synthase (indole) (EC 4.2.1.122, 4.2.1.20), encoded by k141_51_15 or (k141_51_14 and k141_51_15).
- 2-Oxoglutarate + L-Phenylalanine <=> L-Glutamate + Phenylpyruvate in the cytosol. Phenylalanine transaminase (EC 2.6.1.1, 2.6.1.5, 2.6.1.57, 2.6.1.9), encoded by k141_23_15 or k141_42_12 or k141_4_40 or k141_58_34 or k141_5_50 or k141_7_20.
- 2-Oxoglutarate + L-Tyrosine <=> 3-(4-Hydroxyphenyl)pyruvate + L-Glutamate in the cytosol. Tyrosine transaminase (EC 2.6.1.1, 2.6.1.5, 2.6.1.57, 2.6.1.9), encoded by k141_23_15 or k141_4_40 or k141_58_34 or k141_5_50 or k141_7_20.
- 3-(4-Hydroxyphenyl)pyruvate + L-Glutamate => 2-Oxoglutarate + L-Tyrosine in the cytosol. Tyrosine transaminase  irreversible (EC 2.6.1.1, 2.6.1.5, 2.6.1.57, 2.6.1.9), encoded by k141_42_12 or k141_4_40.
- Chorismate => Prephenate in the cytosol. Chorismate mutase (EC 5.4.99.5), encoded by k141_24_55.
- NAD+ + Prephenate => 3-(4-Hydroxyphenyl)pyruvate + CO2 + NADH in the cytosol. Prephenate dehydrogenase (EC 1.3.1.12), encoded by k141_24_55 or k141_59_119.
- H+ + Prephenate => CO2 + H2O + Phenylpyruvate in the cytosol. Prephenate dehydratase (EC 4.2.1.51, 4.2.1.91), encoded by k141_59_120.
- H+ + Indolepyruvate <=> CO2 + Indole 3 acetaldehyde in the cytosol. Indole 3 pyruvate decarboxylase (EC 4.1.1.43, 4.1.1.74), no gene assigned.
- H2O + Indole 3 acetaldehyde + NADP+ => 2 H+ + Indole 3 acetate + NADPH in the cytosol. Aldehyde dehydrogenase  indole 3 acetaldehyde  NADP (EC 1.2.1.5), encoded by k141_42_31.

Genes: k141_42_31, k141_23_36, k141_35_20, k141_59_80, k141_6_8, k141_24_55, k141_28_61, k141_54_35, k141_54_36, k141_28_62, k141_28_63, k141_4_6, k141_51_15, k141_23_15, k141_42_12, k141_4_40, k141_58_34, k141_5_50, k141_7_20, k141_59_119, k141_59_120, k141_48_37, k141_42_183, k141_5_58, k141_51_14